Transport, lysosomal in Homo sapiens
Subsystem of reconA (resendislab/Modeling_Heterogeneity_Cancer_Metabolism_MICOM), a genome-scale metabolic model of Homo sapiens. It holds 9 reactions.

reaction | equation | compartment | EC | gene rule | PMID
N-acetyl-glucosamine lysosomal efflux | aldehydo-N-acetyl-D-glucosamine [lysosome] -> aldehydo-N-acetyl-D-glucosamine [cytoplasm] | several | - | - | 2784441, 3753439
choline phosphate intracellular transport | choline phosphate(1-) [cytoplasm] <-> choline phosphate(1-) [lysosome] | several | - | - | -
galactose efflux from lysosome | D-galactose [lysosome] -> D-galactose [cytoplasm] | several | - | - | 1751541, 8993166
H2O transport, lysosomal | water [cytoplasm] <-> water [lysosome] | several | - | - | -
fatty acid intracellular transport | fatty acid anion [cytoplasm] <-> fatty acid anion [lysosome] | several | - | - | -
sphingosine intracellular transport | sphingosine(1+) [cytoplasm] <-> sphingosine(1+) [lysosome] | several | - | - | -
sphingomyelin intracellular transport | sphingomyelin d18:1(1+) [cytoplasm] <-> sphingomyelin d18:1(1+) [lysosome] | several | - | - | 15907394
udpacgal intracellular transport | UDP-N-acetyl-D-galactosamine(2-) [cytoplasm] <-> UDP-N-acetyl-D-galactosamine(2-) [lysosome] | several | - | - | -
udp intracellular transport | UDP(3-) [cytoplasm] <-> UDP(3-) [lysosome] | several | - | - | -